One subsystem of AGORA2 Enterococcus faecium E0164, a genome-scale metabolic model of Enterococcus faecium E0164, version 2.01: 4 reactions and 4 genes.

reaction | equation | compartment | EC | gene rule | PMID
Dimethylallyltranstransferase | Dimethylallyl diphosphate + Isopentenyl diphosphate => Geranyl diphosphate + Diphosphate | cytosol | 2.5.1.1 | OGC_RS15235 and unknown genes | -
Geranyltranstransferase | Geranyl diphosphate + Isopentenyl diphosphate => Farnesyl diphosphate + Diphosphate | cytosol | 2.5.1.10 | unknown genes and OGC_RS15235 | -
Farnesyltranstransferase | Farnesyl diphosphate + Isopentenyl diphosphate => 2-trans,6-trans,10-trans-geranylgeranyl diphosphate(3-) + Diphosphate | cytosol | 2.5.1.29 | OGC_RS16035 or OGC_RS16030 | -
Farnesyltranstransferase (Trans, Trans, Cis-Geranylgeranyl Diphosphate-Generating) | Farnesyl diphosphate + Isopentenyl diphosphate => Diphosphate + trans,trans,cis-Geranylgeranyl diphosphate | cytosol | 2.5.1.- | OGC_RS08805 | -

Subsystem: Cholesterol metabolism